A KEGG organism pathway
Organism: Helicobacter cetorum MIT 99-5656 (Prokaryotes > Bacteria > Campylobacterota > Helicobacter)
Derived from the reference map by orthology, which does not show that the pathway is active here.

Reactions:
L-Aspartate => 4-Phospho-L-aspartate. ATP + L-Aspartate <=> ADP + 4-Phospho-L-aspartate (R00480, EC 2.7.2.4). Catalysed by aspartate kinase: HCD_07720.
Pyruvate + L-Aspartate 4-semialdehyde => (2S,4S)-4-Hydroxy-2,3,4,5-tetrahydrodipicolinate. L-Aspartate 4-semialdehyde + Pyruvate <=> (2S,4S)-4-Hydroxy-2,3,4,5-tetrahydrodipicolinate + H2O (R10147, EC 4.3.3.7). Catalysed by 4-hydroxy-tetrahydrodipicolinate synthase: HCD_06035.
(2S,4S)-4-Hydroxy-2,3,4,5-tetrahydrodipicolinate => 2,3,4,5-Tetrahydrodipicolinate. 2,3,4,5-Tetrahydrodipicolinate + NAD+ + H2O <=> (2S,4S)-4-Hydroxy-2,3,4,5-tetrahydrodipicolinate + NADH + H+ (R04198, EC 1.17.1.8). Catalysed by 4-hydroxy-tetrahydrodipicolinate reductase: HCD_05495.
(2S,4S)-4-Hydroxy-2,3,4,5-tetrahydrodipicolinate => 2,3,4,5-Tetrahydrodipicolinate. 2,3,4,5-Tetrahydrodipicolinate + NADP+ + H2O <=> (2S,4S)-4-Hydroxy-2,3,4,5-tetrahydrodipicolinate + NADPH + H+ (R04199, EC 1.17.1.8). Catalysed by 4-hydroxy-tetrahydrodipicolinate reductase: HCD_05495.

Other genes on the map:
HCD_02795: aspartate-semialdehyde dehydrogenase [K00133; EC 1.2.1.11]

Name of this pathway: Monobactam biosynthesis - Helicobacter cetorum MIT 99-5656
KEGG pathway hcm00261
Class: Metabolism > Biosynthesis of other secondary metabolites

Monobactams are beta-lactam antibiotics containing a monocyclic beta-lactam nucleus, which is structurally different from penicillin and cephalosporin core structures with another fused ring. This diagram shows biosynthesis of nocardicin A, a naturally occurring monobactam, via the pentapeptide formed by condensation of L-4-hydroxyphenylglycine (L-pHPG), L-arginine and L-serine. Other naturally occurring monobactams are also shown but the biosynthetic pathway is not yet fully characterized. Sulfazecin and other 3-aminomonobactamic acid derivatives are derived from serine or threonine, and tabtoxinine-beta-lactam is a phytotoxin. Aztreonam, a synthetic monobactam originally isolated as SQ 26,180 from Chromobacterium violaceum, is the first clinically used monobactam.
